One subsystem of AGORA2 Enterococcus faecalis ERV129, a genome-scale metabolic model of Enterococcus faecalis ERV129, version 2.01: 13 reactions and 16 genes.

1. 3-deoxy-D-arabino-heptulosonate 7-phosphate synthetase, EC 4.1.2.15
   D-Erythrose 4-phosphate + Water + Phosphoenolpyruvate → 2-Dehydro-3-deoxy-D-arabino-heptonate 7-phosphate + hydrogenphosphate  (cytosol)
   Genes: unknown genes and HMPREF1330_RS09775

2. 3-dehydroquinate synthase, EC 4.2.3.4
   2-Dehydro-3-deoxy-D-arabino-heptonate 7-phosphate → 3-Dehydroquinate + hydrogenphosphate  (cytosol)
   Genes: HMPREF1330_RS09780 or WP_002382321.1

3. 3-dehydroquinate dehydratase, irreversible, EC 4.2.1.10
   3-Dehydroquinate → 3-Dehydroshikimate + Water  (cytosol)
   Genes: HMPREF1330_RS10575

4. shikimate dehydrogenase, EC 1.1.1.25
   3-Dehydroshikimate + proton + Nicotinamide adenine dinucleotide phosphate - reduced ⇌ Nicotinamide adenine dinucleotide phosphate + Shikimate  (cytosol)
   Genes: HMPREF1330_RS09770 or WP_002369402.1

5. shikimate kinase, EC 2.7.1.71
   ATP + Shikimate → ADP + proton + Shikimate 5-phosphate  (cytosol)
   Genes: 1134787.3.1175_1.peg

6. 3-phosphoshikimate 1-carboxyvinyltransferase, EC 2.5.1.19
   Phosphoenolpyruvate + Shikimate 5-phosphate ⇌ 5-O-(1-Carboxyvinyl)-3-phosphoshikimate + hydrogenphosphate  (cytosol)
   Genes: 1134787.3.1174.peg

7. chorismate synthase, EC 4.2.3.5
   5-O-(1-Carboxyvinyl)-3-phosphoshikimate → chorismate + hydrogenphosphate  (cytosol)
   Genes: 1134787.3.1172.peg

8. chorismate mutase, EC 5.4.99.5
   chorismate → Prephenate  (cytosol)
   Genes: 1134787.3.1628_10.peg or 1134787.3.467_10.peg

9. L-arogenate:2-oxoglutarate aminotransferase, EC 2.6.1.57
   L-Arogenate + Oxaloacetate ⇌ L-aspartate + Prephenate  (cytosol)
   Genes: 1134787.3.427_16_21.peg or 1134787.3.427_16_21.peg or 1134787.3.511_21.peg or 1134787.3.727_21.peg

10. prephenate dehydratase, EC 4.2.1.51
   proton + Prephenate → Carbon dioxide + Water + keto-phenylpyruvate  (cytosol)
   Genes: 1134787.3.1176_13.peg

11. Phenylalanine Transaminase, EC 2.6.1.1, 2.6.1.42, 2.6.1.5, 2.6.1.57, 2.6.1.58, 2.6.1.9
   2-Oxoglutarate + L-phenylalanine ⇌ L-glutamate + keto-phenylpyruvate  (cytosol)
   Genes: 1134787.3.427_16_21.peg or 1134787.3.427_16_21.peg or 1134787.3.511_21.peg or 1134787.3.727_21.peg

12. Phenylpyruvate decarboxylase
   proton + keto-phenylpyruvate → Carbon dioxide + phenylacetaldehyde  (cytosol)
   Genes: WP_002355939.1

13. phenylacrylic acid decarboxylase
   trans-4-coumarate + proton ⇌ 4-Vinylphenol + Carbon dioxide  (cytosol)
   Genes: WP_002355939.1

Genes: 1134787.3.1628_10.peg, 1134787.3.467_10.peg, 1134787.3.1172.peg, HMPREF1330_RS09775, HMPREF1330_RS09780, WP_002382321.1, HMPREF1330_RS10575, 1134787.3.427_16_21.peg, 1134787.3.511_21.peg, 1134787.3.727_21.peg, WP_002355939.1, 1134787.3.1176_13.peg, 1134787.3.1174.peg, HMPREF1330_RS09770, WP_002369402.1, 1134787.3.1175_1.peg

Subsystem: Phenylalanine metabolism